One subsystem of 12918_2017_441_MOESM3_ESM (jcapels/boimmg), a genome-scale metabolic model of an organism or community that the file does not name: 26 reactions and 17 genes.

- PP-Dol(-a1)GlcNAc(4-b1)GlcNAc + GDP-D-mannose → PP-Dol(-a1)GlcNAc(4-b1)GlcNAc(4-b1)Man + GDP + H+ in the cytoplasm. chitobiosyldiphosphodolichol beta-mannosyltransferase, encoded by evm.model.NODE_5035_length_104762_cov_45.917507.33.
- PP-Dol(-a1)GlcNAc(4-b1)GlcNAc(4-b1)Man + GDP-D-mannose → PP-Dol(-a1)GlcNAc(4-b1)GlcNAc(4-b1)Man(3-a1)Man + GDP + H+ in the cytoplasm. alpha-1,3-mannosyltransferase (doldpglcnacglcnacmanman), encoded by NSV4U003984.m.20822.
- PP-Dol(-a1)GlcNAc(4-b1)GlcNAc(4-b1)Man(3-a1)Man + GDP-D-mannose → PP-Dol(-a1)GlcNAc(4-b1)GlcNAc(4-b1)Man[(6-a1)Man](3-a1)Man + GDP + H+ in the cytoplasm. alpha-1,6-mannosyltransferase (doldpglcnacglcnacman(man)man), encoded by NSV4U003984.m.20822.
- PP-Dol(-a1)GlcNAc(4-b1)GlcNAc(4-b1)Man[(6-a1)Man](3-a1)Man + GDP-D-mannose → PP-Dol(-a1)GlcNAc(4-b1)GlcNAc(4-b1)Man[(6-a1)Man](3-a1)Man(2-a1)Man + GDP + H+ in the cytoplasm. alpha-1,2-mannosyltransferase (doldpglcnacglcnacman(man)manman), encoded by NSV4U003984.m.20822.
- PP-Dol(-a1)GlcNAc(4-b1)GlcNAc(4-b1)Man[(6-a1)Man](3-a1)Man(2-a1)Man + GDP-D-mannose → PP-Dol(-a1)GlcNAc(4-b1)GlcNAc(4-b1)Man[(6-a1)Man](3-a1)Man(2-a1)Man(2-a1)Man + GDP + H+ in the cytoplasm. alpha-1,2-mannosyltransferase (doldpglcnacglcnacman(man)manmanman), encoded by NSV4U003984.m.20822.
- PP-Dol(-a1)GlcNAc(4-b1)GlcNAc(4-b1)Man[(6-a1)Man](3-a1)Man(2-a1)Man(2-a1)Man + Dolichyl phosphate D-mannose → PP-Dol(-a1)GlcNAc(4-b1)GlcNAc(4-b1)Man[(6-a1)Man(3-a1)Man](3-a1)Man(2-a1)Man(2-a1)Man + Dolichol phosphate + H+ in the cytoplasm. dolichyl-phosphate-mannose-glycolipid alpha-mannosyltransferase (doldpglcnacglcnacman(manman)manmanman), encoded by NSV4U002545.m.18518 or NSV4U019417.m.36345.
- PP-Dol(-a1)GlcNAc(4-b1)GlcNAc(4-b1)Man[(6-a1)Man(3-a1)Man](3-a1)Man(2-a1)Man(2-a1)Man + Dolichyl phosphate D-mannose → PP-Dol(-a1)GlcNAc(4-b1)GlcNAc(4-b1)Man[(6-a1)Man(3-a1)Man(2-a1)Man](3-a1)Man(2-a1)Man(2-a1)Man + Dolichol phosphate + H+ in the cytoplasm. alpha-1,2-mannosyltransferase (doldpglcnacglcnacman(manmanman)manmanman), encoded by NSV4U003984.m.20822.
- PP-Dol(-a1)GlcNAc(4-b1)GlcNAc(4-b1)Man[(6-a1)Man(3-a1)Man(2-a1)Man](3-a1)Man(2-a1)Man(2-a1)Man + Dolichyl phosphate D-mannose → PP-Dol(-a1)GlcNAc(4-b1)GlcNAc(4-b1)Man[(6-a1)Man[(6-a1)Man](3-a1)Man(2-a1)Man](3-a1)Man(2-a1)Man(2-a1)Man + Dolichol phosphate + H+ in the cytoplasm. dolichyl-phosphate-mannose-glycolipid alpha-mannosyltransferase (doldpglcnacglcnacman(man(man)manman)manmanman), encoded by NSV4U002545.m.18518 or NSV4U019417.m.36345.
- PP-Dol(-a1)GlcNAc(4-b1)GlcNAc(4-b1)Man[(6-a1)Man[(6-a1)Man](3-a1)Man(2-a1)Man](3-a1)Man(2-a1)Man(2-a1)Man + Dolichyl phosphate D-mannose → PP-Dol(-a1)GlcNAc(4-b1)GlcNAc(4-b1)Man[(6-a1)Man[(6-a1)Man(2-a1)Man](3-a1)Man(2-a1)Man](3-a1)Man(2-a1)Man(2-a1)Man + Dolichol phosphate + H+ in the cytoplasm. alpha-1,2-mannosyltransferase (doldpglcnacglcnacman(man(manman)manman)manmanman), encoded by NSV4U003984.m.20822.
- PP-Dol(-a1)GlcNAc(4-b1)GlcNAc(4-b1)Man[(6-a1)Man[(6-a1)Man(2-a1)Man](3-a1)Man(2-a1)Man](3-a1)Man(2-a1)Man(2-a1)Man + Dolichyl beta-D-glucosyl phosphate → PP-Dol(-a1)GlcNAc(4-b1)GlcNAc(4-b1)Man[(6-a1)Man[(6-a1)Man(2-a1)Man](3-a1)Man(2-a1)Man](3-a1)Man(2-a1)Man(2-a1)Man(3-a1)Glc + Dolichol phosphate + H+ in the cytoplasm. alpha-1,3-glucosyltransferase (doldpglcnacglcnacman(man(manman)manman)manmanmanglc), no gene assigned.
- PP-Dol(-a1)GlcNAc(4-b1)GlcNAc(4-b1)Man[(6-a1)Man[(6-a1)Man(2-a1)Man](3-a1)Man(2-a1)Man](3-a1)Man(2-a1)Man(2-a1)Man(3-a1)Glc + Dolichyl beta-D-glucosyl phosphate → PP-Dol(-a1)GlcNAc(4-b1)GlcNAc(4-b1)Man[(6-a1)Man[(6-a1)Man(2-a1)Man](3-a1)Man(2-a1)Man](3-a1)Man(2-a1)Man(2-a1)Man(3-a1)Glc(3-a1)Glc + Dolichol phosphate + H+ in the cytoplasm. alpha-1,3-glucosyltransferase (doldpglcnacglcnacman(man(manman)manman)manmanmanglcglc), no gene assigned.
- PP-Dol(-a1)GlcNAc(4-b1)GlcNAc(4-b1)Man[(6-a1)Man[(6-a1)Man(2-a1)Man](3-a1)Man(2-a1)Man](3-a1)Man(2-a1)Man(2-a1)Man(3-a1)Glc(3-a1)Glc + Dolichyl beta-D-glucosyl phosphate → PP-Dol(-a1)GlcNAc(4-b1)GlcNAc(4-b1)Man[(6-a1)Man[(6-a1)Man(2-a1)Man](3-a1)Man(2-a1)Man](3-a1)Man(2-a1)Man(2-a1)Man(3-a1)Glc(3-a1)Glc(2-a1)Glc + Dolichol phosphate + H+ in the cytoplasm. alpha-1,2-glucosyltransferase (doldpglcnacglcnacman(man(manman)manman)manmanmanglcglcglc), no gene assigned.
- protein-linked asparagine residue (N-glycosylation site) + PP-Dol(-a1)GlcNAc(4-b1)GlcNAc(4-b1)Man[(6-a1)Man[(6-a1)Man(2-a1)Man](3-a1)Man(2-a1)Man](3-a1)Man(2-a1)Man(2-a1)Man(3-a1)Glc(3-a1)Glc(2-a1)Glc → Asn(-b1)GlcNAc(4-b1)GlcNAc(4-b1)Man[(6-a1)Man[(6-a1)Man(2-a1)Man](3-a1)Man(2-a1)Man](3-a1)Man(2-a1)Man(2-a1)Man(3-a1)Glc(3-a1)Glc(2-a1)Glc + Dolichyl diphosphate + 3 H+ in the cytoplasm. dolichyl-diphosphooligosaccharide-protein glycotransferase, encoded by NSV4U000429.m.14724 or NSV4U000557.m.14984.
- Asn(-b1)GlcNAc(4-b1)GlcNAc(4-b1)Man[(6-a1)Man[(6-a1)Man(2-a1)Man](3-a1)Man(2-a1)Man](3-a1)Man(2-a1)Man(2-a1)Man(3-a1)Glc(3-a1)Glc(2-a1)Glc + H2O → Asn(-b1)GlcNAc(4-b1)GlcNAc(4-b1)Man[(6-a1)Man[(6-a1)Man(2-a1)Man](3-a1)Man(2-a1)Man](3-a1)Man(2-a1)Man(2-a1)Man(3-a1)Glc(3-a1)Glc + alpha-D-glucose in the cytoplasm. mannosyl-oligosaccharide glucosidase (asnglcnacglcnacman(man(manman)manman)manmanmanglcglc) (glc-A), encoded by evm.model.NODE_5746_length_133249_cov_26.729649.25 or NSV4U000576.m.15028 or evm.model.NODE_5746_length_133249_cov_26.729649.24.
- Asn(-b1)GlcNAc(4-b1)GlcNAc(4-b1)Man[(6-a1)Man[(6-a1)Man(2-a1)Man](3-a1)Man(2-a1)Man](3-a1)Man(2-a1)Man(2-a1)Man(3-a1)Glc(3-a1)Glc + H2O → Asn(-b1)GlcNAc(4-b1)GlcNAc(4-b1)Man[(6-a1)Man[(6-a1)Man(2-a1)Man](3-a1)Man(2-a1)Man](3-a1)Man(2-a1)Man(2-a1)Man(3-a1)Glc + alpha-D-glucose in the cytoplasm. glucan 1,3-alpha-glucosidase (asnglcnacglcnacman(man(manman)manman)manmanmanglc) (glc-A), encoded by evm.model.NODE_792_length_39871_cov_27.839382.12.
- Asn(-b1)GlcNAc(4-b1)GlcNAc(4-b1)Man[(6-a1)Man[(6-a1)Man(2-a1)Man](3-a1)Man(2-a1)Man](3-a1)Man(2-a1)Man(2-a1)Man(3-a1)Glc + H2O → Asn(-b1)GlcNAc(4-b1)GlcNAc(4-b1)Man[(6-a1)Man[(6-a1)Man(2-a1)Man](3-a1)Man(2-a1)Man](3-a1)Man(2-a1)Man(2-a1)Man + alpha-D-glucose in the cytoplasm. glucan 1,3-alpha-glucosidase (asnglcnacglcnacman(man(manman)manman)manmanman) (glc-A), encoded by evm.model.NODE_792_length_39871_cov_27.839382.12.
- Asn(-b1)GlcNAc(4-b1)GlcNAc(4-b1)Man[(6-a1)Man[(6-a1)Man(2-a1)Man](3-a1)Man(2-a1)Man](3-a1)Man(2-a1)Man(2-a1)Man + 4 H2O → Asn(-b1)GlcNAc(4-b1)GlcNAc(4-b1)Man[(6-a1)Man[(6-a1)Man](3-a1)Man](3-a1)Man + 4 D-Mannose in the cytoplasm. mannosyl-oligosaccharide 1,2-alpha-mannosidase (asnglcnacglcnacman(man(man)man)man), encoded by evm.model.NODE_7421_length_18112_cov_34.774071.4.
- Asn(-b1)GlcNAc(4-b1)GlcNAc(4-b1)Man[(6-a1)Man[(6-a1)Man](3-a1)Man](3-a1)Man + 2 H2O → Asn(-b1)GlcNAc(4-b1)GlcNAc(4-b1)Man[(6-a1)Man](3-a1)Man + 2 D-Mannose in the cytoplasm. mannosyl-oligosaccharide 1,3-1,6-alpha-mannosidase (asnglcnacglcnacman(man)man), encoded by NSV4U008322.m.26775.
- Asn(-b1)GlcNAc(4-b1)GlcNAc(4-b1)Man[(6-a1)Man[(6-a1)Man(2-a1)Man](3-a1)Man(2-a1)Man](3-a1)Man(2-a1)Man(2-a1)Man(3-a1)Glc + H2O → Asn(-b1)GlcNAc(4-b1)GlcNAc(4-b1)Man[(6-a1)Man[(6-a1)Man(2-a1)Man](3-a1)Man(2-a1)Man](3-a1)Man(2-a1)Man(2-a1)Man + beta-D-glucose in the cytoplasm. glucan 1,3-alpha-glucosidase (asnglcnacglcnacman(man(manman)manman)manmanman) (glc-B), encoded by evm.model.NODE_792_length_39871_cov_27.839382.12.
- Asn(-b1)GlcNAc(4-b1)GlcNAc(4-b1)Man[(6-a1)Man[(6-a1)Man(2-a1)Man](3-a1)Man(2-a1)Man](3-a1)Man(2-a1)Man(2-a1)Man(3-a1)Glc(3-a1)Glc + H2O → Asn(-b1)GlcNAc(4-b1)GlcNAc(4-b1)Man[(6-a1)Man[(6-a1)Man(2-a1)Man](3-a1)Man(2-a1)Man](3-a1)Man(2-a1)Man(2-a1)Man(3-a1)Glc + beta-D-glucose in the cytoplasm. glucan 1,3-alpha-glucosidase (asnglcnacglcnacman(man(manman)manman)manmanmanglc) (glc-B), encoded by evm.model.NODE_792_length_39871_cov_27.839382.12.
- Asn(-b1)GlcNAc(4-b1)GlcNAc(4-b1)Man[(6-a1)Man[(6-a1)Man(2-a1)Man](3-a1)Man(2-a1)Man](3-a1)Man(2-a1)Man(2-a1)Man(3-a1)Glc(3-a1)Glc(2-a1)Glc + H2O → Asn(-b1)GlcNAc(4-b1)GlcNAc(4-b1)Man[(6-a1)Man[(6-a1)Man(2-a1)Man](3-a1)Man(2-a1)Man](3-a1)Man(2-a1)Man(2-a1)Man(3-a1)Glc(3-a1)Glc + beta-D-glucose in the cytoplasm. mannosyl-oligosaccharide glucosidase (asnglcnacglcnacman(man(manman)manman)manmanmanglcglc) (glc-B), encoded by evm.model.NODE_5746_length_133249_cov_26.729649.25 or NSV4U000576.m.15028 or evm.model.NODE_5746_length_133249_cov_26.729649.24.
- Dolichyl diphosphate + H2O → Dolichol phosphate + H+ + Phosphate in the cytoplasm. dolichyl-diphosphate phosphohydrolase (EC 3.6.1.43), encoded by evm.model.NODE_638_length_19197_cov_28.823669.3.
- Dolichol phosphate + GDP-D-mannose → Dolichyl phosphate D-mannose + GDP in the cytoplasm. dolichyl-phosphate beta-D-mannosyltransferase, encoded by NSV4U008084.m.26457.
- Dolichol phosphate + 2 H+ + UDP-N-acetyl-D-glucosamine → PP-Dol(-a1)GlcNAc + UMP in the cytoplasm. UDP-GlcNAc:dolichyl-phosphate N-acetylglucosaminephosphotransferase, no gene assigned.
- PP-Dol(-a1)GlcNAc + UDP-N-acetyl-D-glucosamine → PP-Dol(-a1)GlcNAc(4-b1)GlcNAc + H+ + UDP in the cytoplasm. UDP-GlcNAc:dolichyl-pyrophosphoryl-GlcNAc GlcNAc transferase, encoded by NSV4U007936.m.26274 or evm.model.NODE_11475_length_219056_cov_29.175604.50.
- Dolichol phosphate + UDP-glucose → Dolichyl beta-D-glucosyl phosphate + UDP in the cytoplasm. dolichyl-phosphate beta-glucosyltransferase (EC 2.4.1.117), encoded by NSV4U006673.m.24604.

Genes: evm.model.NODE_5035_length_104762_cov_45.917507.33, NSV4U000429.m.14724, NSV4U000557.m.14984, evm.model.NODE_638_length_19197_cov_28.823669.3, NSV4U008084.m.26457, NSV4U002545.m.18518, NSV4U019417.m.36345, NSV4U003984.m.20822, NSV4U007936.m.26274, evm.model.NODE_11475_length_219056_cov_29.175604.50, evm.model.NODE_5746_length_133249_cov_26.729649.25, NSV4U000576.m.15028, evm.model.NODE_5746_length_133249_cov_26.729649.24, evm.model.NODE_792_length_39871_cov_27.839382.12, evm.model.NODE_7421_length_18112_cov_34.774071.4, NSV4U008322.m.26775, NSV4U006673.m.24604

Subsystem: N-Glycan biosynthesis